BT (cumbof/muODE): L-lysine biosynthesis VI
Organism: an organism or community that the file does not name
8 reactions and 8 genes.

reaction | equation | compartment | EC | gene rule | PMID
rxn00337_c0: ATP:L-aspartate 4-phosphotransferase | ATP + L-Aspartate <=> ADP + 4-Phospho-L-aspartate | cytosol | 2.7.2.4 | CP092641_1_262 or CP092641_1_4108 | -
rxn01643_c0: L-Aspartate-4-semialdehyde:NADP+ oxidoreductase (phosphorylating) | Phosphate + NADP + L-Aspartate4-semialdehyde <=> H+ + NADPH + 4-Phospho-L-aspartate | cytosol | 1.2.1.11 | CP092641_1_1524 | -
rxn01644_c0: L-Aspartate-4-semialdehyde hydro-lyase (adding pyruvate and cyclizing) | Pyruvate + L-Aspartate4-semialdehyde => H+ + H2O + (2S,4S)-4-Hydroxy-2,3,4,5-tetrahydrodipicolinate | cytosol | 4.3.3.7 | CP092641_1_3613 | -
rxn02928_c0: 2,3,4,5-Tetrahydrodipicolinate:NAD+ oxidoreductase | H+ + NADH + (2S,4S)-4-Hydroxy-2,3,4,5-tetrahydrodipicolinate => H2O + NAD + tetrahydrodipicolinate | cytosol | 1.17.1.8 | - | -
rxn07441_c0: LL-2,6-diaminoheptanedioate:2-oxoglutarate aminotransferase | 2-Oxoglutarate + LL-2,6-Diaminopimelate <=> H+ + H2O + L-Glutamate + tetrahydrodipicolinate | cytosol | 2.6.1.83 | CP092641_1_1830 or CP092641_1_3254 | -
rxn02929_c0: 2,3,4,5-Tetrahydrodipicolinate:NADP+ oxidoreductase | H+ + NADPH + (2S,4S)-4-Hydroxy-2,3,4,5-tetrahydrodipicolinate => H2O + NADP + tetrahydrodipicolinate | cytosol | 1.17.1.8 | - | -
rxn01974_c0: LL-2,6-Diaminoheptanedioate 2-epimerase | LL-2,6-Diaminopimelate <=> meso-2,6-Diaminopimelate | cytosol | 5.1.1.7 | CP092641_1_3255 | -
rxn00313_c0: meso-2,6-diaminoheptanedioate carboxy-lyase (L-lysine-forming) | H+ + meso-2,6-Diaminopimelate => CO2 + L-Lysine | cytosol | 4.1.1.20 | CP092641_1_4107 | -